# Biosynthesis of secondary metabolites - Helicobacter felistomachi (part 1 of 2)
KEGG pathway hfi01110
Organism: Helicobacter felistomachi (Prokaryotes > Bacteria > Campylobacterota > Helicobacter)
Genes are placed on KEGG's reference pathway by orthology. The organism may not use every step.
Only part of this genome's gene assignments is listed here.
Class: Pathway map

Heme biosynthesis, plants and bacteria, glutamate => heme (module M00121, complete in this genome):
1. L-Glutamate <=> L-Glutamyl-tRNA(Glu). tRNA(Glu) + L-Glutamate + ATP <=> L-Glutamyl-tRNA(Glu) + Diphosphate + AMP (R05578, EC 6.1.1.17). Catalysed by glutamyl-tRNA synthetase: gltX2 (NHP21005_04420), gltX1 (NHP21005_14330).
2. L-Glutamyl-tRNA(Glu) <=> (S)-4-Amino-5-oxopentanoate. L-Glutamyl-tRNA(Glu) + NADPH + H+ <=> (S)-4-Amino-5-oxopentanoate + tRNA(Glu) + NADP+ (R04109, EC 1.2.1.70). Catalysed by glutamyl-tRNA reductase: hemA (NHP21005_02070).
3. (S)-4-Amino-5-oxopentanoate <=> 5-Aminolevulinate. 5-Aminolevulinate <=> (S)-4-Amino-5-oxopentanoate (R02272, EC 5.4.3.8). Catalysed by glutamate-1-semialdehyde 2,1-aminomutase: hemL (NHP21005_07680).
4. 5-Aminolevulinate <=> Porphobilinogen. 2 5-Aminolevulinate <=> Porphobilinogen + 2 H2O (R00036, EC 4.2.1.24). Catalysed by porphobilinogen synthase: hemB (NHP21005_03470).
5. Porphobilinogen <=> Hydroxymethylbilane. 4 Porphobilinogen + H2O <=> Hydroxymethylbilane + 4 Ammonia (R00084, EC 2.5.1.61). Catalysed by hydroxymethylbilane synthase: hemC (NHP21005_02100).
6. Hydroxymethylbilane <=> Uroporphyrinogen III. Hydroxymethylbilane <=> Uroporphyrinogen III + H2O (R03165, EC 4.2.1.75). Catalysed by uroporphyrinogen-III synthase: hemD (NHP21005_13100).
7. Uroporphyrinogen III <=> Coproporphyrinogen III. Uroporphyrinogen III <=> Coproporphyrinogen III + 4 CO2 (R03197, EC 4.1.1.37). Catalysed by uroporphyrinogen decarboxylase: hemE (NHP21005_15580).
8. Coproporphyrinogen III <=> Protoporphyrinogen IX. Coproporphyrinogen III + 2 S-Adenosyl-L-methionine <=> Protoporphyrinogen IX + 2 CO2 + 2 L-Methionine + 2 5'-Deoxyadenosine (R06895, EC 1.3.98.3). Catalysed by oxygen-independent coproporphyrinogen III oxidase: hemN (NHP21005_05960).
9. Protoporphyrinogen IX => Protoporphyrin. Protoporphyrinogen IX + 3 Acceptor <=> Protoporphyrin + 3 Reduced acceptor (R12605, EC 1.3.99.-). Catalysed by protoporphyrinogen IX oxidase: hemJ (NHP21005_13320).
10. Protoporphyrin <=> Heme. Reaction R00310.

Shikimate pathway, phosphoenolpyruvate + erythrose-4P => chorismate (module M00022, complete in this genome):
1. Phosphoenolpyruvate + D-Erythrose 4-phosphate <=> 2-Dehydro-3-deoxy-D-arabino-heptonate 7-phosphate. Phosphoenolpyruvate + D-Erythrose 4-phosphate + H2O <=> 2-Dehydro-3-deoxy-D-arabino-heptonate 7-phosphate + Orthophosphate (R01826, EC 2.5.1.54). Catalysed by 3-deoxy-7-phosphoheptulonate synthase: aroF (NHP21005_18200).
2. 2-Dehydro-3-deoxy-D-arabino-heptonate 7-phosphate <=> 3-Dehydroquinate. 2-Dehydro-3-deoxy-D-arabino-heptonate 7-phosphate <=> 3-Dehydroquinate + Orthophosphate (R03083, EC 4.2.3.4). Catalysed by 3-dehydroquinate synthase: aroB (NHP21005_12280).
3. 3-Dehydroquinate <=> 3-Dehydroshikimate. 3-Dehydroquinate <=> 3-Dehydroshikimate + H2O (R03084, EC 4.2.1.10). Catalysed by 3-dehydroquinate dehydratase II: aroQ (NHP21005_18800).
4. 3-Dehydroshikimate <=> Shikimate. Shikimate + NADP+ <=> 3-Dehydroshikimate + NADPH + H+ (R02413, EC 1.1.1.25). Catalysed by shikimate dehydrogenase: aroE (NHP21005_00520).
5. Shikimate <=> Shikimate 3-phosphate. ATP + Shikimate <=> ADP + Shikimate 3-phosphate (R02412, EC 2.7.1.71). Catalysed by shikimate kinase: aroK (NHP21005_01730).
6. Shikimate 3-phosphate <=> 5-O-(1-Carboxyvinyl)-3-phosphoshikimate. Reaction R03460.
7. 5-O-(1-Carboxyvinyl)-3-phosphoshikimate <=> Chorismate. 5-O-(1-Carboxyvinyl)-3-phosphoshikimate <=> Chorismate + Orthophosphate (R01714, EC 4.2.3.5). Catalysed by chorismate synthase: aroC (NHP21005_05940).

Threonine biosynthesis, aspartate => homoserine => threonine (module M00018, complete in this genome):
1. L-Aspartate <=> 4-Phospho-L-aspartate. ATP + L-Aspartate <=> ADP + 4-Phospho-L-aspartate (R00480, EC 2.7.2.4). Catalysed by aspartate kinase: lysC (NHP21005_06320).
2. 4-Phospho-L-aspartate <=> L-Aspartate 4-semialdehyde. L-Aspartate 4-semialdehyde + Orthophosphate + NADP+ <=> 4-Phospho-L-aspartate + NADPH + H+ (R02291, EC 1.2.1.11). Catalysed by aspartate-semialdehyde dehydrogenase: asd (NHP21005_18570).
3. L-Aspartate 4-semialdehyde <=> L-Homoserine. L-Homoserine + NAD+ <=> L-Aspartate 4-semialdehyde + NADH + H+ (R01773, EC 1.1.1.3). Catalysed by homoserine dehydrogenase: hom (NHP21005_03540). Alternatively: L-Homoserine + NADP+ <=> L-Aspartate 4-semialdehyde + NADPH + H+ (R01775, EC 1.1.1.3). Catalysed by homoserine dehydrogenase: hom.
4. L-Homoserine <=> O-Phospho-L-homoserine. ATP + L-Homoserine <=> ADP + O-Phospho-L-homoserine (R01771, EC 2.7.1.39). Catalysed by homoserine kinase: thrB (NHP21005_01220).
5. O-Phospho-L-homoserine <=> L-Threonine. O-Phospho-L-homoserine + H2O <=> L-Threonine + Orthophosphate (R01466, EC 4.2.3.1). Catalysed by threonine synthase: thrC (NHP21005_05100).

Tryptophan biosynthesis, chorismate => tryptophan (module M00023, complete in this genome):
1. Chorismate <=> Anthranilate. Chorismate + Ammonia <=> Anthranilate + Pyruvate + H2O (R00985, EC 4.1.3.27). Catalysed by anthranilate synthase component I: trpE (NHP21005_05670); anthranilate synthase component II: trpG (NHP21005_05680). Alternatively: Chorismate + L-Glutamine <=> Anthranilate + Pyruvate + L-Glutamate (R00986, EC 4.1.3.27). Catalysed by anthranilate synthase component I: trpE; anthranilate synthase component II: trpG.
2. Anthranilate <=> N-(5-Phospho-D-ribosyl)anthranilate. Reaction R01073.
3. N-(5-Phospho-D-ribosyl)anthranilate <=> 1-(2-Carboxyphenylamino)-1-deoxy-D-ribulose 5-phosphate. Reaction R03509.
4. 1-(2-Carboxyphenylamino)-1-deoxy-D-ribulose 5-phosphate <=> Indoleglycerol phosphate. Reaction R03508.
5. Indoleglycerol phosphate <=> L-Tryptophan. L-Serine + Indoleglycerol phosphate <=> L-Tryptophan + D-Glyceraldehyde 3-phosphate + H2O (R02722, EC 4.2.1.20). Catalysed by tryptophan synthase alpha chain: trpA (NHP21005_06830).

Cysteine biosynthesis, serine => cysteine (module M00021, complete in this genome):
1. L-Serine <=> O-Acetyl-L-serine. L-Serine + Acetyl-CoA <=> O-Acetyl-L-serine + CoA (R00586, EC 2.3.1.30). Catalysed by serine O-acetyltransferase: cysE (NHP21005_03710).
2. O-Acetyl-L-serine + Hydrogen sulfide <=> L-Cysteine. O-Acetyl-L-serine + Hydrogen sulfide <=> L-Cysteine + Acetate (R00897, EC 2.5.1.47). Catalysed by cysteine synthase: cysK_1 (NHP21005_01670), cysK_2 (NHP21005_03720).

C5 isoprenoid biosynthesis, non-mevalonate pathway (module M00096, partly present):
1. D-Glyceraldehyde 3-phosphate + Pyruvate <=> 1-Deoxy-D-xylulose 5-phosphate. Pyruvate + D-Glyceraldehyde 3-phosphate <=> 1-Deoxy-D-xylulose 5-phosphate + CO2 (R05636, EC 2.2.1.7). Catalysed by 1-deoxy-D-xylulose-5-phosphate synthase: dxs (NHP21005_03320).
2. 1-Deoxy-D-xylulose 5-phosphate <=> 2-C-Methyl-D-erythritol 4-phosphate. 2-C-Methyl-D-erythritol 4-phosphate + NADP+ <=> 1-Deoxy-D-xylulose 5-phosphate + NADPH + H+ (R05688, EC 1.1.1.267). Catalysed by 1-deoxy-D-xylulose-5-phosphate reductoisomerase: dxr (NHP21005_17520).
3. 2-C-Methyl-D-erythritol 4-phosphate <=> 4-(Cytidine 5'-diphospho)-2-C-methyl-D-erythritol. 2-C-Methyl-D-erythritol 4-phosphate + CTP <=> 4-(Cytidine 5'-diphospho)-2-C-methyl-D-erythritol + Diphosphate (R05633, EC 2.7.7.60). Catalysed by 2-C-methyl-D-erythritol 4-phosphate cytidylyltransferase / 2-C-methyl-D-erythritol 2,4-cyclodiphosphate synthase: ispDF (NHP21005_15040).
4. 4-(Cytidine 5'-diphospho)-2-C-methyl-D-erythritol <=> 2-Phospho-4-(cytidine 5'-diphospho)-2-C-methyl-D-erythritol. 4-(Cytidine 5'-diphospho)-2-C-methyl-D-erythritol + ATP <=> 2-Phospho-4-(cytidine 5'-diphospho)-2-C-methyl-D-erythritol + ADP (R05634, EC 2.7.1.148). Catalysed by 4-diphosphocytidyl-2-C-methyl-D-erythritol kinase: ispE (NHP21005_12900).
5. 2-Phospho-4-(cytidine 5'-diphospho)-2-C-methyl-D-erythritol <=> 2-C-Methyl-D-erythritol 2,4-cyclodiphosphate. 2-Phospho-4-(cytidine 5'-diphospho)-2-C-methyl-D-erythritol <=> 2-C-Methyl-D-erythritol 2,4-cyclodiphosphate + CMP (R05637, EC 4.6.1.12). Catalysed by 2-C-methyl-D-erythritol 4-phosphate cytidylyltransferase / 2-C-methyl-D-erythritol 2,4-cyclodiphosphate synthase: ispDF.
6. 2-C-Methyl-D-erythritol 2,4-cyclodiphosphate <=> 1-Hydroxy-2-methyl-2-butenyl 4-diphosphate. 2-C-Methyl-D-erythritol 2,4-cyclodiphosphate + 2 Reduced ferredoxin <=> 1-Hydroxy-2-methyl-2-butenyl 4-diphosphate + H2O + 2 Oxidized ferredoxin (R08689, EC 1.17.7.1). Catalysed by (E)-4-hydroxy-3-methylbut-2-enyl-diphosphate synthase: ispG (NHP21005_08470). Alternatively: 1-Hydroxy-2-methyl-2-butenyl 4-diphosphate + H2O + Oxidized flavodoxin <=> 2-C-Methyl-D-erythritol 2,4-cyclodiphosphate + Reduced flavodoxin (R10859, EC 1.17.7.3). Catalysed by (E)-4-hydroxy-3-methylbut-2-enyl-diphosphate synthase: ispG.
7. 1-Hydroxy-2-methyl-2-butenyl 4-diphosphate <=> Isopentenyl diphosphate. 1-Hydroxy-2-methyl-2-butenyl 4-diphosphate + 2 Reduced ferredoxin + 2 H+ <=> Isopentenyl diphosphate + 2 Oxidized ferredoxin + H2O (R05884, EC 1.17.7.4). Catalysed by 4-hydroxy-3-methylbut-2-en-1-yl diphosphate reductase: ispH (NHP21005_08350).
8. Isopentenyl diphosphate <=> Dimethylallyl diphosphate. Reaction R01123.

Lysine biosynthesis, DAP aminotransferase pathway, aspartate => lysine (module M00527, partly present):
1. L-Aspartate <=> 4-Phospho-L-aspartate. Reaction R00480 (lysC), as in step 1 of module M00018.
2. 4-Phospho-L-aspartate <=> L-Aspartate 4-semialdehyde. Reaction R02291 (asd), as in step 2 of module M00018.
3. L-Aspartate 4-semialdehyde <=> (2S,4S)-4-Hydroxy-2,3,4,5-tetrahydrodipicolinate. L-Aspartate 4-semialdehyde + Pyruvate <=> (2S,4S)-4-Hydroxy-2,3,4,5-tetrahydrodipicolinate + H2O (R10147, EC 4.3.3.7). Catalysed by 4-hydroxy-tetrahydrodipicolinate synthase: dapA (NHP21005_00690).
4. (2S,4S)-4-Hydroxy-2,3,4,5-tetrahydrodipicolinate <=> 2,3,4,5-Tetrahydrodipicolinate. 2,3,4,5-Tetrahydrodipicolinate + NAD+ + H2O <=> (2S,4S)-4-Hydroxy-2,3,4,5-tetrahydrodipicolinate + NADH + H+ (R04198, EC 1.17.1.8). Catalysed by 4-hydroxy-tetrahydrodipicolinate reductase: dapB (NHP21005_03580). Alternatively: 2,3,4,5-Tetrahydrodipicolinate + NADP+ + H2O <=> (2S,4S)-4-Hydroxy-2,3,4,5-tetrahydrodipicolinate + NADPH + H+ (R04199, EC 1.17.1.8). Catalysed by 4-hydroxy-tetrahydrodipicolinate reductase: dapB.
5. 2,3,4,5-Tetrahydrodipicolinate <=> LL-2,6-Diaminoheptanedioate. Reaction R07613.
6. LL-2,6-Diaminoheptanedioate <=> meso-2,6-Diaminoheptanedioate (R02735, EC 5.1.1.7). Catalysed by diaminopimelate epimerase: dapF (NHP21005_14320).
7. meso-2,6-Diaminoheptanedioate <=> L-Lysine. Reaction R00451.

Valine/isoleucine biosynthesis, pyruvate => valine / 2-oxobutanoate => isoleucine (module M00019, partly present):
1. Pyruvate <=> (S)-2-Acetolactate. Reaction R00226.
2. (S)-2-Acetolactate <=> 3-Hydroxy-3-methyl-2-oxobutanoic acid (R05071, EC 1.1.1.86). Catalysed by ketol-acid reductoisomerase: ilvC (NHP21005_03410).
3. 3-Hydroxy-3-methyl-2-oxobutanoic acid <=> (R)-2,3-Dihydroxy-3-methylbutanoate. (R)-2,3-Dihydroxy-3-methylbutanoate + NADP+ <=> 3-Hydroxy-3-methyl-2-oxobutanoic acid + NADPH + H+ (R04440, EC 1.1.1.86). Catalysed by ketol-acid reductoisomerase: ilvC.
  Alternative to steps 2-3: (S)-2-Acetolactate => (R)-2,3-Dihydroxy-3-methylbutanoate. (R)-2,3-Dihydroxy-3-methylbutanoate + NADP+ <=> (S)-2-Acetolactate + NADPH + H+ (R04439, EC 1.1.1.86). Catalysed by ketol-acid reductoisomerase: ilvC.
4. (R)-2,3-Dihydroxy-3-methylbutanoate <=> 3-Methyl-2-oxobutanoic acid. Reaction R04441.
5. 3-Methyl-2-oxobutanoic acid <=> L-Valine. L-Valine + 2-Oxoglutarate <=> 3-Methyl-2-oxobutanoic acid + L-Glutamate (R01214, EC 2.6.1.42). Catalysed by branched-chain amino acid aminotransferase: ilvE (NHP21005_06540).
6. New starting compound: 2-Oxobutanoate <=> (S)-2-Aceto-2-hydroxybutanoate. Reaction R08648.
7. (S)-2-Aceto-2-hydroxybutanoate <=> (R)-3-Hydroxy-3-methyl-2-oxopentanoate (R05069, EC 1.1.1.86). Catalysed by ketol-acid reductoisomerase: ilvC.
8. (R)-3-Hydroxy-3-methyl-2-oxopentanoate <=> (R)-2,3-Dihydroxy-3-methylpentanoate. (R)-2,3-Dihydroxy-3-methylpentanoate + NADP+ <=> (R)-3-Hydroxy-3-methyl-2-oxopentanoate + NADPH + H+ (R05068, EC 1.1.1.86). Catalysed by ketol-acid reductoisomerase: ilvC.
9. (R)-2,3-Dihydroxy-3-methylpentanoate <=> (S)-3-Methyl-2-oxopentanoic acid. Reaction R05070.
10. (S)-3-Methyl-2-oxopentanoic acid <=> L-Isoleucine. L-Isoleucine + 2-Oxoglutarate <=> (S)-3-Methyl-2-oxopentanoic acid + L-Glutamate (R02199, EC 2.6.1.42). Catalysed by branched-chain amino acid aminotransferase: ilvE.

Riboflavin biosynthesis, plants and bacteria, GTP => riboflavin/FMN/FAD (module M00125, partly present):
1. GTP <=> 2,5-Diamino-6-(5-phospho-D-ribosylamino)pyrimidin-4(3H)-one. GTP + 4 H2O <=> Formate + 2,5-Diamino-6-(5-phospho-D-ribosylamino)pyrimidin-4(3H)-one + 2 Orthophosphate (R00425, EC 3.5.4.25). Catalysed by GTP cyclohydrolase II: ribA (NHP21005_15750); 3,4-dihydroxy 2-butanone 4-phosphate synthase / GTP cyclohydrolase II: ribB (NHP21005_17610).
2. 2,5-Diamino-6-(5-phospho-D-ribosylamino)pyrimidin-4(3H)-one <=> 5-Amino-6-(5'-phosphoribosylamino)uracil. 2,5-Diamino-6-(5-phospho-D-ribosylamino)pyrimidin-4(3H)-one + H2O <=> 5-Amino-6-(5'-phosphoribosylamino)uracil + Ammonia (R03459, EC 3.5.4.26). Catalysed by diaminohydroxyphosphoribosylaminopyrimidine deaminase / 5-amino-6-(5-phosphoribosylamino)uracil reductase: ribG (NHP21005_14820).
3. 5-Amino-6-(5'-phosphoribosylamino)uracil <=> 5-Amino-6-(5'-phospho-D-ribitylamino)uracil. 5-Amino-6-(5'-phospho-D-ribitylamino)uracil + NADP+ <=> 5-Amino-6-(5'-phosphoribosylamino)uracil + NADPH + H+ (R03458, EC 1.1.1.193). Catalysed by diaminohydroxyphosphoribosylaminopyrimidine deaminase / 5-amino-6-(5-phosphoribosylamino)uracil reductase: ribG.
4. 5-Amino-6-(5'-phospho-D-ribitylamino)uracil <=> 5-Amino-6-(1-D-ribitylamino)uracil. Reaction R07280.
5. New starting compound: D-Ribulose 5-phosphate <=> L-3,4-Dihydroxybutan-2-one 4-phosphate. D-Ribulose 5-phosphate <=> L-3,4-Dihydroxybutan-2-one 4-phosphate + Formate (R07281, EC 4.1.99.12). Catalysed by 3,4-dihydroxy 2-butanone 4-phosphate synthase / GTP cyclohydrolase II: ribB.
6. 5-Amino-6-(1-D-ribitylamino)uracil + L-3,4-Dihydroxybutan-2-one 4-phosphate <=> 6,7-Dimethyl-8-(D-ribityl)lumazine. 5-Amino-6-(1-D-ribitylamino)uracil + L-3,4-Dihydroxybutan-2-one 4-phosphate <=> 6,7-Dimethyl-8-(D-ribityl)lumazine + 2 H2O + Orthophosphate (R04457, EC 2.5.1.78). Catalysed by 6,7-dimethyl-8-ribityllumazine synthase: ribH (NHP21005_01490).
7. 6,7-Dimethyl-8-(D-ribityl)lumazine <=> Riboflavin. 2 6,7-Dimethyl-8-(D-ribityl)lumazine <=> Riboflavin + 5-Amino-6-(1-D-ribitylamino)uracil (R00066, EC 2.5.1.9). Catalysed by riboflavin synthase: ribC (NHP21005_07090).
8. Riboflavin <=> FMN. Reaction R00549.
9. FMN <=> FAD. Reaction R00161.

Pantothenate biosynthesis, valine/L-aspartate => pantothenate (module M00119, partly present):
1. L-Valine <=> 3-Methyl-2-oxobutanoic acid. Reaction R01214 (ilvE), as in step 5 of module M00019.
2. 3-Methyl-2-oxobutanoic acid <=> 2-Dehydropantoate. 5,10-Methylenetetrahydrofolate + 3-Methyl-2-oxobutanoic acid + H2O <=> Tetrahydrofolate + 2-Dehydropantoate (R01226, EC 2.1.2.11). Catalysed by 3-methyl-2-oxobutanoate hydroxymethyltransferase: panB (NHP21005_01310).
3. 2-Dehydropantoate <=> (R)-Pantoate. Reaction R02472.
4. New starting compound: L-Aspartate <=> beta-Alanine. L-Aspartate <=> beta-Alanine + CO2 (R00489, EC 4.1.1.11, 4.1.1.15). Catalysed by aspartate 1-decarboxylase: panD (NHP21005_17680); glutamate decarboxylase: NHP21005_15510.
5. (R)-Pantoate + beta-Alanine <=> Pantothenate. ATP + (R)-Pantoate + beta-Alanine <=> AMP + Diphosphate + Pantothenate (R02473, EC 6.3.2.1). Catalysed by pantoate--beta-alanine ligase: panC (NHP21005_01520).

Further reactions:
  Acetyl-CoA <=> Acetoacetyl-CoA. 2 Acetyl-CoA <=> CoA + Acetoacetyl-CoA (R00238, EC 2.3.1.9). Catalysed by acetyl-CoA C-acetyltransferase: fadA (NHP21005_11160).
  trans-Anhydromevalonate 5-phosphate <=> Isopentenyl phosphate. trans-Anhydromevalonate 5-phosphate <=> Isopentenyl phosphate + CO2 (R12895, EC 4.1.1.126). Catalysed by flavin prenyltransferase: paaD (NHP21005_13390).
  Glycolate + Oxygen <=> Glyoxylate + Hydrogen peroxide (R00475, EC 1.1.3.15). Catalysed by glycolate dehydrogenase FAD-linked subunit: glcD (NHP21005_08940).
  Glycine <=> L-Serine. 5,10-Methylenetetrahydrofolate + Glycine + H2O <=> Tetrahydrofolate + L-Serine (R00945, EC 2.1.2.1). Catalysed by glycine hydroxymethyltransferase: glyA (NHP21005_00080).
  Demethylmenaquinol <=> Menaquinol. Demethylmenaquinol + S-Adenosyl-L-methionine <=> Menaquinol + S-Adenosyl-L-homocysteine (R09736, EC 2.1.1.163). Catalysed by demethylmenaquinone methyltransferase / 2-methoxy-6-polyprenyl-1,4-benzoquinol methylase: ubiE (NHP21005_13330).
  4-Hydroxybenzoate + all-trans-Polyprenyl diphosphate <=> 4-Hydroxy-3-polyprenylbenzoate. all-trans-Polyprenyl diphosphate + 4-Hydroxybenzoate <=> 4-Hydroxy-3-polyprenylbenzoate + Diphosphate (R05000, EC 2.5.1.39). Catalysed by 4-hydroxybenzoate polyprenyltransferase: ubiA (NHP21005_07790).
  4-Hydroxy-3-polyprenylbenzoate <=> 2-Polyprenylphenol. 2-Polyprenylphenol + CO2 <=> 4-Hydroxy-3-polyprenylbenzoate (R04985, EC 4.1.1.98). Catalysed by 4-hydroxy-3-polyprenylbenzoate decarboxylase: ubiD (NHP21005_05360); flavin prenyltransferase: paaD.
  2-Methoxy-6-all-trans-polyprenyl-1,4-benzoquinol <=> 5-Methoxy-2-methyl-3-(all-trans-polyprenyl)benzene-1,4-diol. S-Adenosyl-L-methionine + 2-Methoxy-6-all-trans-polyprenyl-1,4-benzoquinol <=> S-Adenosyl-L-homocysteine + 5-Methoxy-2-methyl-3-(all-trans-polyprenyl)benzene-1,4-diol (R09737, EC 2.1.1.201). Catalysed by demethylmenaquinone methyltransferase / 2-methoxy-6-polyprenyl-1,4-benzoquinol methylase: ubiE.
  D-Mannose 6-phosphate <=> D-Mannose 1-phosphate (R01818, EC 5.4.2.8). Catalysed by phosphomannomutase / phosphoglucomutase: NHP21005_02000.
  D-Mannose 1-phosphate <=> GDP-mannose. GTP + D-Mannose 1-phosphate <=> Diphosphate + GDP-mannose (R00885, EC 2.7.7.13). Catalysed by mannose-1-phosphate guanylyltransferase: manC (NHP21005_14360).
  Indoleglycerol phosphate <=> Indole. Indoleglycerol phosphate <=> Indole + D-Glyceraldehyde 3-phosphate (R02340, EC 4.2.1.20). Catalysed by tryptophan synthase alpha chain: trpA.
  L-Methionine <=> S-Adenosyl-L-methionine. Orthophosphate + Diphosphate + S-Adenosyl-L-methionine <=> ATP + L-Methionine + H2O (R00177, EC 2.5.1.6). Catalysed by S-adenosylmethionine synthetase: metK (NHP21005_16890).
  Acetyl-CoA + Oxaloacetate <=> Citrate. Citrate + CoA <=> Acetyl-CoA + H2O + Oxaloacetate (R00351, EC 2.3.3.1). Catalysed by citrate synthase: gltA (NHP21005_17900).
  Ammonia <=> L-Glutamine. ATP + L-Glutamate + Ammonia <=> ADP + Orthophosphate + L-Glutamine (R00253, EC 6.3.1.2). Catalysed by glutamine synthetase: glnA (NHP21005_04920).
  L-Glutamine <=> Carbamoyl phosphate. 2 ATP + L-Glutamine + HCO3- + H2O <=> 2 ADP + Orthophosphate + L-Glutamate + Carbamoyl phosphate (R00575, EC 6.3.5.5). Catalysed by carbamoyl-phosphate synthase large subunit: carB (NHP21005_13840); carbamoyl-phosphate synthase small subunit: pyrAa (NHP21005_11940).
